# Cardiolipin Biosynthesis CL(i-14:0/i-14:0/19:0/23:0) (PW594041)

Organism: Bos taurus
Category: Metabolic
Propagated by homology from PW402168

## Reactions among these elements
1. Dihydroxyacetone phosphate + NADH => Glycerol 3-phosphate + NAD; catalyst: Glycerol-3-phosphate dehydrogenase [NAD(+)], cytoplasmic (GPD1)
2. Isotetradecanoyl-CoA + Glycerol 3-phosphate => Coenzyme A + LysoPA(i-14:0/0:0); catalyst: Glycerol-3-phosphate acyltransferase
3. LysoPA(i-14:0/0:0) + Isotetradecanoyl-CoA => PA(i-14:0/i-14:0) + Coenzyme A; catalyst: 1-Acyl-sn-glycerol-3-phosphate acyltransferase epsilon
4. Cytidine triphosphate + PA(i-14:0/i-14:0) => Pyrophosphate + CDP-DG(i-14:0/i-14:0); catalyst: Phosphatidate cytidylyltransferase 2
5. CDP-DG(i-14:0/i-14:0) + Glycerol 3-phosphate => PGP(i-14:0/i-14:0) + Cytidine monophosphate; catalyst: CDP-diacylglycerol--glycerol-3-phosphate 3-phosphatidyltransferase, mitochondrial

## Proteins
Glycerol-3-phosphate dehydrogenase [NAD(+)], cytoplasmic (GPD1, Q5EA88); Glycerol-3-phosphate dehydrogenase [NAD(+)], cytoplasmic (GPD1, Q2HJE6); Phosphatidate cytidylyltransferase 2 (CDS2, A0JNC1); CDP-diacylglycerol--glycerol-3-phosphate 3-phosphatidyltransferase, mitochondrial (PGS1, Q2KJ28); Glycerol-3-phosphate acyltransferase; 1-Acyl-sn-glycerol-3-phosphate acyltransferase epsilon; Phosphatidylglycerophosphatase and protein-tyrosine phosphatase 1; Cardiolipin synthase

## Genes in the diagram
GPAM, AGPAT4, PTPMT1, CRLS1

## Metabolites
CDP-DG(i-14:0/i-14:0); Coenzyme A; Cytidine monophosphate; Cytidine triphosphate; Dihydroxyacetone phosphate; Glycerol 3-phosphate; Hydrogen Ion; Isotetradecanoyl-CoA; LysoPA(i-14:0/0:0); NAD; NADH; PA(i-14:0/i-14:0); PG(16:0/16:0); PGP(i-14:0/i-14:0); Phosphate; Pyrophosphate; Water

## Summary
Cardiolipin (CL) is an important component of the inner mitochondrial membrane where it constitutes about 20% of the total lipid composition. It is essential for the optimal function of numerous enzymes that are involved in mitochondrial energy metabolism (Wikipedia). Cardiolipin biosynthesis occurs mainly in the mitochondria, but there also exists an alternative synthesis route for CDP-diacylglycerol that takes place in the endoplasmic reticulum. This second route may supplement this pathway. All membrane-localized enzymes are coloured dark green in the image. First, dihydroxyacetone phosphate (or glycerone phosphate) from glycolysis is used by the cytosolic enzyme glycerol-3-phosphate dehydrogenase [NAD(+)] to synthesize sn-glycerol 3-phosphate. Second, the mitochondrial outer membrane enzyme glycerol-3-phosphate acyltransferase esterifies an acyl-group to the sn-1 position of sn-glycerol 3-phosphate to form 1-acyl-sn-glycerol 3-phosphate (lysophosphatidic acid or LPA). Third, the enzyme 1-acyl-sn-glycerol-3-phosphate acyltransferase converts LPA into phosphatidic acid (PA or 1,2-diacyl-sn-glycerol 3-phosphate) by esterifying an acyl-group to the sn-2 position of the glycerol backbone. PA is then transferred to the inner mitochondrial membrane to continue cardiolipin synthesis. Fourth, magnesium-dependent phosphatidate cytidylyltransferase catalyzes the conversion of PA into CDP-diacylglycerol. Fifth, CDP-diacylglycerol--glycerol-3-phosphate 3-phosphatidyltransferase synthesizes phosphatidylglycerophosphate (PGP). Sixth, phosphatidylglycerophosphatase and protein-tyrosine phosphatase dephosphorylates PGP to form phosphatidylglycerol (PG). Last, cardiolipin synthase catalyzes the synthesis of cardiolipin by transferring a phosphatidyl group from a second CDP-diacylglycerol to PG. It requires a divalent metal cation cofactor.